Pathway: Quorum sensing - Corynebacterium diphtheriae NCTC11397
KEGG pathway cdip02024
Organism: Corynebacterium diphtheriae NCTC11397 (Prokaryotes > Bacteria > Actinomycetota > Corynebacterium)
Genes are placed on KEGG's reference pathway by orthology. The organism may not use every step.
Class: Cellular Processes > Cellular community - prokaryotes

[Genes]
- trpE (ERS451417_02377): anthranilate synthase component I [K01657; EC 4.1.3.27]
- trpG (ERS451417_02378): anthranilate synthase component II [K01658; EC 4.1.3.27]
- aroG (ERS451417_01640): phospho-2-dehydro-3-deoxyheptonate aldolase [K01626; EC 2.5.1.54]
- fadD6 (ERS451417_00308): acyl-CoA synthetase [K01897; EC 6.2.1.3]
- fadD7 (ERS451417_00309): acyl-CoA synthetase [K01897; EC 6.2.1.3]
- fadD2 (ERS451417_01741): acyl-CoA synthetase [K01897; EC 6.2.1.3]
- glxR (ERS451417_00231): CRP/Fnr family transcriptional regulator [K10914]
- ribD_1 (ERS451417_01319): diaminohydroxyphosphoribosylaminopyrimidine deaminase / 5-amino-6-(5-phosphoribosylamino)uracil reductase [K11752; EC 3.5.4.26, 1.1.1.193]
- oppA (ERS451417_00860): putative peptide transport system secreted protein [K15580]
- dppB (ERS451417_00861): putative peptide transport system membrane protein [K15581]
- dppC (ERS451417_00862): putative peptide transport system membrane protein [K15582]
- dppD (ERS451417_00863): putative peptide ABC transport system ATP-binding protein [K10823, K15583]
- dppA_1 (ERS451417_00253): ABC-transport solute-binding protein [K02035]
- oppA4 (ERS451417_01369): oligopeptide-binding protein OppA [K02035]
- nikA (ERS451417_01758): ABC transporter solute-binding protein [K02035]
- appA (ERS451417_02151): putative substrate-binding transport protein [K02035]
- ddpA (ERS451417_02192): peptide ABC transporter substrate-binding protein [K02035]
- ddpC_1 (ERS451417_00254): ABC-transport permease protein [K02033]
- gsiC_1 (ERS451417_00449): putative oligopeptide transport system integral membrane protein [K02033]
- gsiC_2 (ERS451417_01759): putative oligopeptide ABC transport system membrane protein [K02033]
- nikB (ERS451417_02150): binding-protein-dependent integral membrane transport protein [K02033]
- ddpB (ERS451417_02193): peptide/nickel ABC transporter permease [K02033]
- gsiA_2 (ERS451417_00448): putative oligopeptide ABC transport system membrane protein [K02031]
- gsiD (ERS451417_01760): putative oligopeptide ABC transport system membrane protein [K02034]
- gsiA_4 (ERS451417_02149): putative binding-protein-dependent integral membrane transport protein [K02031]
- ddpC_2 (ERS451417_02194): peptide/nickel ABC transporter permease [K02034]
- gsiA_3 (ERS451417_01761): ABC transporter ATP-binding protein [K02031, K02032]
- ddpD (ERS451417_02195): peptide/nickel ABC transporter ATP-binding protein [K02031, K02032]
- gsiA_1 (ERS451417_00447): putative oligopeptide transport system ATP-binding protein [K02032]
- tcyC_3 (ERS451417_02148): ABC transporter ATP-binding protein [K02032]
- misCA (ERS451417_02295): inner membrane protein translocase component YidC [K03217]
- yidC_1 (ERS451417_02402): putative inner membrane protein translocase component YidC [K03217]
- secE (ERS451417_00356): preprotein translocase subunit SecE [K03073]
- secG (ERS451417_01307): preprotein translocase subunit SecG [K03075]
- secY (ERS451417_00474): preprotein translocase subunit SecY [K03076]
- ERS451417_01372: preprotein translocase [K03210]
- secA1 (ERS451417_00634): preprotein translocase subunit SecA [K03070; EC 7.4.2.8]
- secA2 (ERS451417_01202): preprotein translocase subunit SecA [K03070; EC 7.4.2.8]
- ftsY (ERS451417_01552): cell division protein FtsY [K03110]
- srp (ERS451417_01548): signal recognition particle protein [K03106; EC 3.6.5.4]
- ybhF_1 (ERS451417_00063): ABC transporter ATP-binding protein [K20490]
- ERS451417_00062: hypothetical membrane protein [K20491]
